One subsystem of EMBL GEMs Bdellovibrio bacteriovorus W, a genome-scale metabolic model of Bdellovibrio bacteriovorus W: 11 reactions and 8 genes.
The model file names no subsystems; reactions are grouped by the subsystem or pathway that their identifiers have in BiGG, VMH, KEGG or MetaCyc, so a group may be only a fragment of its pathway.

1. Murein D,D-carboxypeptidase (murein5p3p) (periplasm), EC 3.4.16.4
   H2O + Two linked disacharide pentapeptide and tripeptide murein units (uncrosslinked, middle of chain) => D-Alanine + Two linked disacharide tetrapeptide and tripeptide murein units (uncrosslinked, middle of chain)  (periplasm)
   Genes: WP_051431626.1

2. Murein polymerizing transglycosylase
   2 Undecaprenyl-diphospho-N-acetylmuramoyl-(N-acetylglucosamine)-L-ala-D-glu-meso-2,6-diaminopimeloyl-D-ala-D-ala [cytosol] => 2 H+ [cytosol] + 2 Undecaprenyl diphosphate [cytosol] + Two linked disacharide pentapeptide murein units (uncrosslinked, middle of chain) [periplasm]
   Genes: WP_025307007.1 or WP_025309034.1 or WP_025309382.1 or (WP_025307007.1 and WP_025307750.1)

3. Murein crosslinking transpeptidase 1A:(A2pm->D-ala) (periplasm)
   Two linked disacharide pentapeptide murein units (uncrosslinked, middle of chain) => D-Alanine + Two disacharide linked murein units, pentapeptide crosslinked tetrapeptide (A2pm->D-ala) (middle of chain)  (periplasm)
   Genes: WP_025308520.1 or WP_025309253.1

4. Murein D,D-carboxypeptidase (murein5px4p) (periplasm), EC 3.4.16.4
   H2O + Two disacharide linked murein units, pentapeptide crosslinked tetrapeptide (A2pm->D-ala) (middle of chain) => D-Alanine + Two disacharide linked murein units, tetrapeptide corsslinked tetrapeptide (A2pm->D-ala) (middle of chain)  (periplasm)
   Genes: WP_051431626.1

5. Murein crosslinking transpeptidase 1B:(A2pm->A2pm) (periplasm)
   Two linked disacharide pentapeptide murein units (uncrosslinked, middle of chain) => D-Alanyl-D-alanine + Two disacharide linked murein units, pentapeptide corsslinked tripeptide (A2pm->A2pm) (middle of chain)  (periplasm)
   Genes: WP_025308520.1 or WP_025309253.1

6. Murein L,D-carboxypeptidase (murein5px3p) (periplasm), EC 3.4.17.13
   H2O + Two disacharide linked murein units, pentapeptide corsslinked tripeptide (A2pm->A2pm) (middle of chain) => D-Alanyl-D-alanine + Two disacharide linked murein units, tripeptide crosslinked tripeptide (A2pm->A2pm) (middle of chain)  (periplasm)

7. Murein D,D-carboxypeptidase (murein5p5p) (periplasm), EC 3.4.16.4
   H2O + Two linked disacharide pentapeptide murein units (uncrosslinked, middle of chain) => D-Alanine + Two linked disacharide pentapeptide and tetrapeptide murein units (uncrosslinked, middle of chain)  (periplasm)
   Genes: WP_051431626.1

8. Murein D,D-carboxypeptidase (murein5p4p) (periplasm), EC 3.4.16.4
   H2O + Two linked disacharide pentapeptide and tetrapeptide murein units (uncrosslinked, middle of chain) => D-Alanine + Two linked disacharide tetrapeptide murein units (uncrosslinked, middle of chain)  (periplasm)
   Genes: WP_051431626.1

9. Murein polymerizing transglycosylase 2 (three linked units)
   Undecaprenyl-diphospho-N-acetylmuramoyl-(N-acetylglucosamine)-L-ala-D-glu-meso-2,6-diaminopimeloyl-D-ala-D-ala [cytosol] + Two linked disacharide pentapeptide murein units (uncrosslinked, middle of chain) [periplasm] => H+ [cytosol] + Undecaprenyl diphosphate [cytosol] + Three linked disacharide pentapeptide murein units (uncrosslinked, middle of chain) [periplasm]
   Genes: WP_025306913.1 or WP_025307007.1 or (WP_025307007.1 and WP_025307750.1)

10. Murein crosslinking transpeptidase 1A:(A2pm->D-ala) (periplasm)
   Three linked disacharide pentapeptide murein units (uncrosslinked, middle of chain) => 2 D-Alanine + Three disacharide linked murein units (pentapeptide crosslinked tetrapeptide (A2pm->D-ala) tetrapeptide corsslinked tetrapeptide (A2pm->D-ala)) (middle of chain)  (periplasm)
   Genes: WP_025308520.1 or WP_025309253.1

11. Murein D,D-carboxypeptidase (murein5px4px4p) (periplasm), EC 3.4.16.4
   H2O + Three disacharide linked murein units (pentapeptide crosslinked tetrapeptide (A2pm->D-ala) tetrapeptide corsslinked tetrapeptide (A2pm->D-ala)) (middle of chain) => D-Alanine + Three disacharide linked murein units (tetrapeptide crosslinked tetrapeptide (A2pm->D-ala) & tetrapeptide corsslinked tetrapeptide (A2pm->D-ala)) (middle of chain)  (periplasm)
   Genes: WP_051431626.1

Subsystem: Murein Biosynthesis